Path2Models BMID000000142091: Nitrogen metabolism
Organism: Natronobacterium gregoryi (strain ATCC 43098 / CCM 3738 / NCIMB 2189 / SP2)
8 reactions and 12 genes.
The model assigns no subsystems; reactions are grouped by the KEGG pathway of their KEGG reaction, so a group may be only a fragment of its pathway. Arrows are two-way because the pipeline did not curate directions.

- H(+) + L-glutamine zwitterion + ADP + phosphate ⇌ NH4(+) + ATP + L-glutamate in the intracellular. L-Glutamate:ammonia ligase (ADP-forming) (EC 6.3.1.2), encoded by NATGR_RS11415 or glnA. KEGG R00253.
- H(+) + 2-oxoglutarate + L-glutamine zwitterion + NADPH ⇌ NADP(+) + 2 L-glutamate in the intracellular. L-Glutamate:NADP+ oxidoreductase (transaminating) (EC 1.4.1.13), encoded by gltB or NATGR_RS02790 or NATGR_RS04205 or gdhB or NATGR_RS14280 or NATGR_RS10925 or NATGR_RS11580 or NATGR_RS17485. KEGG R00114.
- H(+) + NADH(2-) + 2-oxoglutarate + L-glutamine zwitterion ⇌ NAD(+) + 2 L-glutamate in the intracellular. L-glutamate:NAD+ oxidoreductase (transaminating) (EC 1.4.1.14), encoded by gltB or NATGR_RS02790 or NATGR_RS04205 or gdhB or NATGR_RS14280 or NATGR_RS10925 or NATGR_RS11580 or NATGR_RS17485. KEGG R00093.
- H2O + NAD(+) + L-glutamate ⇌ H(+) + NADH(2-) + NH4(+) + 2-oxoglutarate in the intracellular. L-glutamate:NAD+ oxidoreductase (deaminating) (EC 1.4.1.2, 1.4.1.3, 1.4.1.4), encoded by NATGR_RS02790 or gdhB or NATGR_RS04205 or NATGR_RS14280 or gltB. KEGG R00243.
- H2O + NADP(+) + L-glutamate ⇌ H(+) + NH4(+) + 2-oxoglutarate + NADPH in the intracellular. L-Glutamate:NADP+ oxidoreductase (deaminating) (EC 1.4.1.13, 1.4.1.2, 1.4.1.3, 1.4.1.4), encoded by NATGR_RS02790 or gdhB or NATGR_RS04205 or NATGR_RS14280 or gltB. KEGG R00248.
- 3 H(+) + carbamoyl phosphate(2-) + 2 ADP + phosphate ⇌ CO(2) + NH4(+) + H2O + 2 ATP in the intracellular. Carbon-dioxide:ammonia ligase (ADP-forming,carbamate-phosphorylating) (EC 6.3.4.16), encoded by arcC. KEGG R00149.
- H(+) + bicarbonate ⇌ CO(2) + H2O in the intracellular. carbonate hydro-lyase (carbon-dioxide-forming) (EC 1.6.5.4, 4.2.1.1), encoded by NATGR_RS08165. KEGG R00132, R10092.
- ATP + carbamate ⇌ carbamoyl phosphate(2-) + ADP in the intracellular. ATP:carbamate phosphotransferase (EC 2.7.2.2, 6.3.4.16), encoded by arcC. KEGG R01395.

Genes: gltB, NATGR_RS02790, NATGR_RS04205, gdhB, NATGR_RS14280, NATGR_RS10925, NATGR_RS11580, NATGR_RS17485, NATGR_RS11415, glnA, NATGR_RS08165, arcC